Transport in Saccharomyces cerevisiae S288C (part 12 of 40)
Subsystem of modelSCE_Inulinase (edkerk/pcSecYeastSpecies), a genome-scale metabolic model of Saccharomyces cerevisiae S288C. It holds 9745 reactions and 290 genes.
The model file names no subsystems; reactions are grouped by the subsystem or pathway that their identifiers have in BiGG, VMH, KEGG or MetaCyc, so a group may be only a fragment of its pathway.

2836. r_2964_rvs_complex_formation
   YNR008W_folding [endoplasmic reticulum] -> r_2964_rvs_complex [cytoplasm]

2837. r_2965_fwd_complex_formation
   YNR008W_folding [endoplasmic reticulum] -> r_2965_fwd_complex [cytoplasm]

2838. r_2965_rvs_complex_formation
   YNR008W_folding [endoplasmic reticulum] -> r_2965_rvs_complex [cytoplasm]

2839. r_2966_fwd_complex_formation
   YNR008W_folding [endoplasmic reticulum] -> r_2966_fwd_complex [cytoplasm]

2840. r_2966_rvs_complex_formation
   YNR008W_folding [endoplasmic reticulum] -> r_2966_rvs_complex [cytoplasm]

2841. r_2967_fwd_complex_formation
   YNR008W_folding [endoplasmic reticulum] -> r_2967_fwd_complex [cytoplasm]

2842. r_2967_rvs_complex_formation
   YNR008W_folding [endoplasmic reticulum] -> r_2967_rvs_complex [cytoplasm]

2843. r_2968_fwd_complex_formation
   YNR008W_folding [endoplasmic reticulum] -> r_2968_fwd_complex [cytoplasm]

2844. r_2968_rvs_complex_formation
   YNR008W_folding [endoplasmic reticulum] -> r_2968_rvs_complex [cytoplasm]

2845. r_2969_fwd_complex_formation
   YNR008W_folding [endoplasmic reticulum] -> r_2969_fwd_complex [cytoplasm]

2846. r_2969_rvs_complex_formation
   YNR008W_folding [endoplasmic reticulum] -> r_2969_rvs_complex [cytoplasm]

2847. r_2970_fwd_complex_formation
   YNR008W_folding [endoplasmic reticulum] -> r_2970_fwd_complex [cytoplasm]

2848. r_2970_rvs_complex_formation
   YNR008W_folding [endoplasmic reticulum] -> r_2970_rvs_complex [cytoplasm]

2849. r_2971_fwd_complex_formation
   YNR008W_folding [endoplasmic reticulum] -> r_2971_fwd_complex [cytoplasm]

2850. r_2971_rvs_complex_formation
   YNR008W_folding [endoplasmic reticulum] -> r_2971_rvs_complex [cytoplasm]

2851. r_2972_fwd_complex_formation
   YNR008W_folding [endoplasmic reticulum] -> r_2972_fwd_complex [cytoplasm]

2852. r_2972_rvs_complex_formation
   YNR008W_folding [endoplasmic reticulum] -> r_2972_rvs_complex [cytoplasm]

2853. r_2973_fwd_complex_formation
   YNR008W_folding [endoplasmic reticulum] -> r_2973_fwd_complex [cytoplasm]

2854. r_2973_rvs_complex_formation
   YNR008W_folding [endoplasmic reticulum] -> r_2973_rvs_complex [cytoplasm]

2855. r_2974_fwd_complex_formation
   YNR008W_folding [endoplasmic reticulum] -> r_2974_fwd_complex [cytoplasm]

2856. r_2974_rvs_complex_formation
   YNR008W_folding [endoplasmic reticulum] -> r_2974_rvs_complex [cytoplasm]

2857. r_2975_fwd_complex_formation
   YNR008W_folding [endoplasmic reticulum] -> r_2975_fwd_complex [cytoplasm]

2858. r_2975_rvs_complex_formation
   YNR008W_folding [endoplasmic reticulum] -> r_2975_rvs_complex [cytoplasm]

2859. r_2976_fwd_complex_formation
   YNR008W_folding [endoplasmic reticulum] -> r_2976_fwd_complex [cytoplasm]

2860. r_2976_rvs_complex_formation
   YNR008W_folding [endoplasmic reticulum] -> r_2976_rvs_complex [cytoplasm]

2861. r_2977_fwd_complex_formation
   YNR008W_folding [endoplasmic reticulum] -> r_2977_fwd_complex [cytoplasm]

2862. r_2977_rvs_complex_formation
   YNR008W_folding [endoplasmic reticulum] -> r_2977_rvs_complex [cytoplasm]

2863. r_2978_fwd_complex_formation
   YNR008W_folding [endoplasmic reticulum] -> r_2978_fwd_complex [cytoplasm]

2864. r_2978_rvs_complex_formation
   YNR008W_folding [endoplasmic reticulum] -> r_2978_rvs_complex [cytoplasm]

2865. r_2979_fwd_complex_formation
   YNR008W_folding [endoplasmic reticulum] -> r_2979_fwd_complex [cytoplasm]

2866. r_2979_rvs_complex_formation
   YNR008W_folding [endoplasmic reticulum] -> r_2979_rvs_complex [cytoplasm]

2867. r_2980_fwd_complex_formation
   YNR008W_folding [endoplasmic reticulum] -> r_2980_fwd_complex [cytoplasm]

2868. r_2980_rvs_complex_formation
   YNR008W_folding [endoplasmic reticulum] -> r_2980_rvs_complex [cytoplasm]

2869. r_2981_fwd_complex_formation
   YNR008W_folding [endoplasmic reticulum] -> r_2981_fwd_complex [cytoplasm]

2870. r_2981_rvs_complex_formation
   YNR008W_folding [endoplasmic reticulum] -> r_2981_rvs_complex [cytoplasm]

2871. r_2982_fwd_complex_formation
   YNR008W_folding [endoplasmic reticulum] -> r_2982_fwd_complex [cytoplasm]

2872. r_2982_rvs_complex_formation
   YNR008W_folding [endoplasmic reticulum] -> r_2982_rvs_complex [cytoplasm]

2873. r_2983_fwd_complex_formation
   YNR008W_folding [endoplasmic reticulum] -> r_2983_fwd_complex [cytoplasm]

2874. r_2983_rvs_complex_formation
   YNR008W_folding [endoplasmic reticulum] -> r_2983_rvs_complex [cytoplasm]

2875. r_2984_fwd_complex_formation
   YNR008W_folding [endoplasmic reticulum] -> r_2984_fwd_complex [cytoplasm]

2876. r_2984_rvs_complex_formation
   YNR008W_folding [endoplasmic reticulum] -> r_2984_rvs_complex [cytoplasm]

2877. r_2985_fwd_complex_formation
   YNR008W_folding [endoplasmic reticulum] -> r_2985_fwd_complex [cytoplasm]

2878. r_2985_rvs_complex_formation
   YNR008W_folding [endoplasmic reticulum] -> r_2985_rvs_complex [cytoplasm]

2879. r_2986_fwd_complex_formation
   YNR008W_folding [endoplasmic reticulum] -> r_2986_fwd_complex [cytoplasm]

2880. r_2986_rvs_complex_formation
   YNR008W_folding [endoplasmic reticulum] -> r_2986_rvs_complex [cytoplasm]

2881. r_2987_fwd_complex_formation
   YNR008W_folding [endoplasmic reticulum] -> r_2987_fwd_complex [cytoplasm]

2882. r_2987_rvs_complex_formation
   YNR008W_folding [endoplasmic reticulum] -> r_2987_rvs_complex [cytoplasm]

2883. r_2988_fwd_complex_formation
   YNR008W_folding [endoplasmic reticulum] -> r_2988_fwd_complex [cytoplasm]

2884. r_2988_rvs_complex_formation
   YNR008W_folding [endoplasmic reticulum] -> r_2988_rvs_complex [cytoplasm]

2885. r_2989_fwd_complex_formation
   YNR008W_folding [endoplasmic reticulum] -> r_2989_fwd_complex [cytoplasm]

2886. r_2989_rvs_complex_formation
   YNR008W_folding [endoplasmic reticulum] -> r_2989_rvs_complex [cytoplasm]

2887. r_2990_fwd_complex_formation
   YNR008W_folding [endoplasmic reticulum] -> r_2990_fwd_complex [cytoplasm]

2888. r_2990_rvs_complex_formation
   YNR008W_folding [endoplasmic reticulum] -> r_2990_rvs_complex [cytoplasm]

2889. r_2991_fwd_complex_formation
   YNR008W_folding [endoplasmic reticulum] -> r_2991_fwd_complex [cytoplasm]

2890. r_2991_rvs_complex_formation
   YNR008W_folding [endoplasmic reticulum] -> r_2991_rvs_complex [cytoplasm]

2891. r_2992_fwd_complex_formation
   YNR008W_folding [endoplasmic reticulum] -> r_2992_fwd_complex [cytoplasm]

2892. r_2992_rvs_complex_formation
   YNR008W_folding [endoplasmic reticulum] -> r_2992_rvs_complex [cytoplasm]

2893. r_2993_fwd_complex_formation
   YNR008W_folding [endoplasmic reticulum] -> r_2993_fwd_complex [cytoplasm]

2894. r_2993_rvs_complex_formation
   YNR008W_folding [endoplasmic reticulum] -> r_2993_rvs_complex [cytoplasm]

2895. r_2994_fwd_complex_formation
   YNR008W_folding [endoplasmic reticulum] -> r_2994_fwd_complex [cytoplasm]

2896. r_2994_rvs_complex_formation
   YNR008W_folding [endoplasmic reticulum] -> r_2994_rvs_complex [cytoplasm]

2897. r_2995_fwd_complex_formation
   YNR008W_folding [endoplasmic reticulum] -> r_2995_fwd_complex [cytoplasm]

2898. r_2995_rvs_complex_formation
   YNR008W_folding [endoplasmic reticulum] -> r_2995_rvs_complex [cytoplasm]

2899. r_2996_fwd_complex_formation
   YNR008W_folding [endoplasmic reticulum] -> r_2996_fwd_complex [cytoplasm]

2900. r_2996_rvs_complex_formation
   YNR008W_folding [endoplasmic reticulum] -> r_2996_rvs_complex [cytoplasm]

2901. r_2997_fwd_complex_formation
   YNR008W_folding [endoplasmic reticulum] -> r_2997_fwd_complex [cytoplasm]

2902. r_2997_rvs_complex_formation
   YNR008W_folding [endoplasmic reticulum] -> r_2997_rvs_complex [cytoplasm]

2903. r_2998_fwd_complex_formation
   YNR008W_folding [endoplasmic reticulum] -> r_2998_fwd_complex [cytoplasm]

2904. r_2998_rvs_complex_formation
   YNR008W_folding [endoplasmic reticulum] -> r_2998_rvs_complex [cytoplasm]

2905. r_2999_fwd_complex_formation
   YNR008W_folding [endoplasmic reticulum] -> r_2999_fwd_complex [cytoplasm]

2906. r_2999_rvs_complex_formation
   YNR008W_folding [endoplasmic reticulum] -> r_2999_rvs_complex [cytoplasm]

2907. r_3000_fwd_complex_formation
   YNR008W_folding [endoplasmic reticulum] -> r_3000_fwd_complex [cytoplasm]

2908. r_3000_rvs_complex_formation
   YNR008W_folding [endoplasmic reticulum] -> r_3000_rvs_complex [cytoplasm]

2909. r_3001_fwd_complex_formation
   YNR008W_folding [endoplasmic reticulum] -> r_3001_fwd_complex [cytoplasm]

2910. r_3001_rvs_complex_formation
   YNR008W_folding [endoplasmic reticulum] -> r_3001_rvs_complex [cytoplasm]

2911. r_3002_fwd_complex_formation
   YNR008W_folding [endoplasmic reticulum] -> r_3002_fwd_complex [cytoplasm]

2912. r_3002_rvs_complex_formation
   YNR008W_folding [endoplasmic reticulum] -> r_3002_rvs_complex [cytoplasm]

2913. r_3003_fwd_complex_formation
   YNR008W_folding [endoplasmic reticulum] -> r_3003_fwd_complex [cytoplasm]

2914. r_3003_rvs_complex_formation
   YNR008W_folding [endoplasmic reticulum] -> r_3003_rvs_complex [cytoplasm]

2915. r_3004_fwd_complex_formation
   YNR008W_folding [endoplasmic reticulum] -> r_3004_fwd_complex [cytoplasm]

2916. r_3004_rvs_complex_formation
   YNR008W_folding [endoplasmic reticulum] -> r_3004_rvs_complex [cytoplasm]

2917. r_3005_fwd_complex_formation
   YNR008W_folding [endoplasmic reticulum] -> r_3005_fwd_complex [cytoplasm]

2918. r_3005_rvs_complex_formation
   YNR008W_folding [endoplasmic reticulum] -> r_3005_rvs_complex [cytoplasm]

2919. r_3006_fwd_complex_formation
   YNR008W_folding [endoplasmic reticulum] -> r_3006_fwd_complex [cytoplasm]

2920. r_3006_rvs_complex_formation
   YNR008W_folding [endoplasmic reticulum] -> r_3006_rvs_complex [cytoplasm]

2921. r_3007_fwd_complex_formation
   YNR008W_folding [endoplasmic reticulum] -> r_3007_fwd_complex [cytoplasm]

2922. r_3007_rvs_complex_formation
   YNR008W_folding [endoplasmic reticulum] -> r_3007_rvs_complex [cytoplasm]

2923. r_3008_fwd_complex_formation
   YNR008W_folding [endoplasmic reticulum] -> r_3008_fwd_complex [cytoplasm]

2924. r_3008_rvs_complex_formation
   YNR008W_folding [endoplasmic reticulum] -> r_3008_rvs_complex [cytoplasm]

2925. r_3009_fwd_complex_formation
   YNR008W_folding [endoplasmic reticulum] -> r_3009_fwd_complex [cytoplasm]

2926. r_3009_rvs_complex_formation
   YNR008W_folding [endoplasmic reticulum] -> r_3009_rvs_complex [cytoplasm]

2927. r_3010_fwd_complex_formation
   YNR008W_folding [endoplasmic reticulum] -> r_3010_fwd_complex [cytoplasm]

2928. r_3010_rvs_complex_formation
   YNR008W_folding [endoplasmic reticulum] -> r_3010_rvs_complex [cytoplasm]

2929. r_3011_fwd_complex_formation
   YNR008W_folding [endoplasmic reticulum] -> r_3011_fwd_complex [cytoplasm]

2930. r_3011_rvs_complex_formation
   YNR008W_folding [endoplasmic reticulum] -> r_3011_rvs_complex [cytoplasm]

2931. r_3082_complex_formation
   YPL268W_folding [nucleus] -> r_3082_complex [cytoplasm]

2932. r_3083_complex_formation
   YPL268W_folding [nucleus] -> r_3083_complex [cytoplasm]

2933. r_3084_complex_formation
   YPL268W_folding [nucleus] -> r_3084_complex [cytoplasm]

2934. r_3085_complex_formation
   YPL268W_folding [nucleus] -> r_3085_complex [cytoplasm]

2935. r_3086_complex_formation
   YPL268W_folding [nucleus] -> r_3086_complex [cytoplasm]

2936. r_3087_complex_formation
   YPL268W_folding [nucleus] -> r_3087_complex [cytoplasm]

2937. r_3088_complex_formation
   YPL268W_folding [nucleus] -> r_3088_complex [cytoplasm]

2938. r_3089_complex_formation
   YPL268W_folding [nucleus] -> r_3089_complex [cytoplasm]

2939. r_3090_complex_formation
   YPL268W_folding [nucleus] -> r_3090_complex [cytoplasm]

2940. r_3091_complex_formation
   YPL268W_folding [nucleus] -> r_3091_complex [cytoplasm]

2941. r_3092_complex_formation
   YPL268W_folding [nucleus] -> r_3092_complex [cytoplasm]

2942. r_3093_complex_formation
   YPL268W_folding [nucleus] -> r_3093_complex [cytoplasm]

2943. r_3094_complex_formation
   YPL268W_folding [nucleus] -> r_3094_complex [cytoplasm]

2944. r_3095_complex_formation
   YPL268W_folding [nucleus] -> r_3095_complex [cytoplasm]

2945. r_3096_complex_formation
   YPL268W_folding [nucleus] -> r_3096_complex [cytoplasm]

2946. r_3097_complex_formation
   YPL268W_folding [nucleus] -> r_3097_complex [cytoplasm]

2947. r_3098_complex_formation
   YPL206C_folding [mitochondrion] -> r_3098_complex [cytoplasm]

2948. r_3099_complex_formation
   YPL206C_folding [mitochondrion] -> r_3099_complex [cytoplasm]

2949. r_3100_complex_formation
   YPL206C_folding [mitochondrion] -> r_3100_complex [cytoplasm]

2950. r_3101_complex_formation
   YPL206C_folding [mitochondrion] -> r_3101_complex [cytoplasm]

2951. r_3102_complex_formation
   YPL206C_folding [mitochondrion] -> r_3102_complex [cytoplasm]

2952. r_3103_complex_formation
   YPL206C_folding [mitochondrion] -> r_3103_complex [cytoplasm]

2953. r_3240_complex_formation
   YER037W_folding [nucleus] -> r_3240_complex [cytoplasm]

2954. r_3241_complex_formation
   YER037W_folding [nucleus] -> r_3241_complex [cytoplasm]

2955. r_3242_complex_formation
   YER037W_folding [nucleus] -> r_3242_complex [cytoplasm]

2956. r_3243_complex_formation
   YER037W_folding [nucleus] -> r_3243_complex [cytoplasm]

2957. r_3252_2_complex_formation
   YLL012W_folding [lipid particle] -> r_3252_2_complex [cytoplasm]

2958. r_3253_2_complex_formation
   YLL012W_folding [lipid particle] -> r_3253_2_complex [cytoplasm]

2959. r_3254_complex_formation
   YLL012W_folding [lipid particle] -> r_3254_complex [cytoplasm]

2960. r_3255_complex_formation
   YLL012W_folding [lipid particle] -> r_3255_complex [cytoplasm]

2961. r_3256_complex_formation
   YLL012W_folding [lipid particle] -> r_3256_complex [cytoplasm]

2962. r_3257_complex_formation
   YLL012W_folding [lipid particle] -> r_3257_complex [cytoplasm]

2963. r_3258_complex_formation
   YLL012W_folding [lipid particle] -> r_3258_complex [cytoplasm]

2964. r_3259_complex_formation
   YLL012W_folding [lipid particle] -> r_3259_complex [cytoplasm]

2965. r_3260_complex_formation
   YLL012W_folding [lipid particle] -> r_3260_complex [cytoplasm]

2966. r_3261_complex_formation
   YLL012W_folding [lipid particle] -> r_3261_complex [cytoplasm]

2967. r_3264_1_complex_formation
   YBR204C_folding [lipid particle] -> r_3264_1_complex [cytoplasm]

2968. r_3264_3_complex_formation
   YMR313C_folding [lipid particle] -> r_3264_3_complex [cytoplasm]

2969. r_3265_1_complex_formation
   YBR204C_folding [lipid particle] -> r_3265_1_complex [cytoplasm]

2970. r_3265_3_complex_formation
   YMR313C_folding [lipid particle] -> r_3265_3_complex [cytoplasm]

2971. r_3266_1_complex_formation
   YBR204C_folding [lipid particle] -> r_3266_1_complex [cytoplasm]

2972. r_3266_3_complex_formation
   YMR313C_folding [lipid particle] -> r_3266_3_complex [cytoplasm]

2973. r_3267_1_complex_formation
   YBR204C_folding [lipid particle] -> r_3267_1_complex [cytoplasm]

2974. r_3267_3_complex_formation
   YMR313C_folding [lipid particle] -> r_3267_3_complex [cytoplasm]

2975. r_3268_1_complex_formation
   YBR204C_folding [lipid particle] -> r_3268_1_complex [cytoplasm]

2976. r_3268_3_complex_formation
   YMR313C_folding [lipid particle] -> r_3268_3_complex [cytoplasm]

2977. r_3269_1_complex_formation
   YBR204C_folding [lipid particle] -> r_3269_1_complex [cytoplasm]

2978. r_3269_3_complex_formation
   YMR313C_folding [lipid particle] -> r_3269_3_complex [cytoplasm]

2979. r_3270_1_complex_formation
   YBR204C_folding [lipid particle] -> r_3270_1_complex [cytoplasm]

2980. r_3270_3_complex_formation
   YMR313C_folding [lipid particle] -> r_3270_3_complex [cytoplasm]

2981. r_3271_1_complex_formation
   YBR204C_folding [lipid particle] -> r_3271_1_complex [cytoplasm]

2982. r_3271_3_complex_formation
   YMR313C_folding [lipid particle] -> r_3271_3_complex [cytoplasm]

2983. r_3272_1_complex_formation
   YBR204C_folding [lipid particle] -> r_3272_1_complex [cytoplasm]

2984. r_3272_3_complex_formation
   YMR313C_folding [lipid particle] -> r_3272_3_complex [cytoplasm]

2985. r_3273_1_complex_formation
   YBR204C_folding [lipid particle] -> r_3273_1_complex [cytoplasm]

2986. r_3273_3_complex_formation
   YMR313C_folding [lipid particle] -> r_3273_3_complex [cytoplasm]

2987. r_3274_1_complex_formation
   YBR204C_folding [lipid particle] -> r_3274_1_complex [cytoplasm]

2988. r_3274_3_complex_formation
   YMR313C_folding [lipid particle] -> r_3274_3_complex [cytoplasm]

2989. r_3275_1_complex_formation
   YBR204C_folding [lipid particle] -> r_3275_1_complex [cytoplasm]

2990. r_3275_3_complex_formation
   YMR313C_folding [lipid particle] -> r_3275_3_complex [cytoplasm]

2991. r_3276_1_complex_formation
   YBR204C_folding [lipid particle] -> r_3276_1_complex [cytoplasm]

2992. r_3276_3_complex_formation
   YMR313C_folding [lipid particle] -> r_3276_3_complex [cytoplasm]

2993. r_3277_1_complex_formation
   YBR204C_folding [lipid particle] -> r_3277_1_complex [cytoplasm]

2994. r_3277_3_complex_formation
   YMR313C_folding [lipid particle] -> r_3277_3_complex [cytoplasm]

2995. r_3278_1_complex_formation
   YBR204C_folding [lipid particle] -> r_3278_1_complex [cytoplasm]

2996. r_3278_3_complex_formation
   YMR313C_folding [lipid particle] -> r_3278_3_complex [cytoplasm]

2997. r_3279_1_complex_formation
   YBR204C_folding [lipid particle] -> r_3279_1_complex [cytoplasm]

2998. r_3279_3_complex_formation
   YMR313C_folding [lipid particle] -> r_3279_3_complex [cytoplasm]

2999. r_3280_1_complex_formation
   YBR204C_folding [lipid particle] -> r_3280_1_complex [cytoplasm]

3000. r_3280_3_complex_formation
   YMR313C_folding [lipid particle] -> r_3280_3_complex [cytoplasm]

3001. r_3281_1_complex_formation
   YBR204C_folding [lipid particle] -> r_3281_1_complex [cytoplasm]

3002. r_3281_3_complex_formation
   YMR313C_folding [lipid particle] -> r_3281_3_complex [cytoplasm]

3003. r_3282_1_complex_formation
   YBR204C_folding [lipid particle] -> r_3282_1_complex [cytoplasm]

3004. r_3282_3_complex_formation
   YMR313C_folding [lipid particle] -> r_3282_3_complex [cytoplasm]

3005. r_3283_1_complex_formation
   YBR204C_folding [lipid particle] -> r_3283_1_complex [cytoplasm]

3006. r_3283_3_complex_formation
   YMR313C_folding [lipid particle] -> r_3283_3_complex [cytoplasm]

3007. r_3284_1_complex_formation
   YBR204C_folding [lipid particle] -> r_3284_1_complex [cytoplasm]

3008. r_3284_3_complex_formation
   YMR313C_folding [lipid particle] -> r_3284_3_complex [cytoplasm]

3009. r_3285_1_complex_formation
   YBR204C_folding [lipid particle] -> r_3285_1_complex [cytoplasm]

3010. r_3285_3_complex_formation
   YMR313C_folding [lipid particle] -> r_3285_3_complex [cytoplasm]

3011. r_3286_1_complex_formation
   YBR204C_folding [lipid particle] -> r_3286_1_complex [cytoplasm]

3012. r_3286_3_complex_formation
   YMR313C_folding [lipid particle] -> r_3286_3_complex [cytoplasm]

3013. r_3287_1_complex_formation
   YBR204C_folding [lipid particle] -> r_3287_1_complex [cytoplasm]

3014. r_3287_3_complex_formation
   YMR313C_folding [lipid particle] -> r_3287_3_complex [cytoplasm]

3015. r_3288_1_complex_formation
   YBR204C_folding [lipid particle] -> r_3288_1_complex [cytoplasm]

3016. r_3288_3_complex_formation
   YMR313C_folding [lipid particle] -> r_3288_3_complex [cytoplasm]

3017. r_3289_1_complex_formation
   YBR204C_folding [lipid particle] -> r_3289_1_complex [cytoplasm]

3018. r_3289_3_complex_formation
   YMR313C_folding [lipid particle] -> r_3289_3_complex [cytoplasm]

3019. r_3290_1_complex_formation
   YBR204C_folding [lipid particle] -> r_3290_1_complex [cytoplasm]

3020. r_3290_3_complex_formation
   YMR313C_folding [lipid particle] -> r_3290_3_complex [cytoplasm]

3021. r_3291_1_complex_formation
   YBR204C_folding [lipid particle] -> r_3291_1_complex [cytoplasm]

3022. r_3291_3_complex_formation
   YMR313C_folding [lipid particle] -> r_3291_3_complex [cytoplasm]

3023. r_3292_1_complex_formation
   YBR204C_folding [lipid particle] -> r_3292_1_complex [cytoplasm]

3024. r_3292_3_complex_formation
   YMR313C_folding [lipid particle] -> r_3292_3_complex [cytoplasm]

3025. r_3293_1_complex_formation
   YBR204C_folding [lipid particle] -> r_3293_1_complex [cytoplasm]

3026. r_3293_3_complex_formation
   YMR313C_folding [lipid particle] -> r_3293_3_complex [cytoplasm]

3027. r_3294_1_complex_formation
   YBR204C_folding [lipid particle] -> r_3294_1_complex [cytoplasm]

3028. r_3294_3_complex_formation
   YMR313C_folding [lipid particle] -> r_3294_3_complex [cytoplasm]

3029. r_3295_1_complex_formation
   YBR204C_folding [lipid particle] -> r_3295_1_complex [cytoplasm]

3030. r_3295_3_complex_formation
   YMR313C_folding [lipid particle] -> r_3295_3_complex [cytoplasm]

3031. r_3296_complex_formation
   YMR313C_folding [lipid particle] -> r_3296_complex [cytoplasm]

3032. r_3297_2_complex_formation
   YMR313C_folding [lipid particle] -> r_3297_2_complex [cytoplasm]

3033. r_3298_complex_formation
   YMR313C_folding [lipid particle] -> r_3298_complex [cytoplasm]

3034. r_3299_complex_formation
   YMR313C_folding [lipid particle] -> r_3299_complex [cytoplasm]

3035. r_3300_complex_formation
   YMR313C_folding [lipid particle] -> r_3300_complex [cytoplasm]

3036. r_3301_complex_formation
   YMR313C_folding [lipid particle] -> r_3301_complex [cytoplasm]

3037. r_3302_complex_formation
   YMR313C_folding [lipid particle] -> r_3302_complex [cytoplasm]

3038. r_3303_complex_formation
   YMR313C_folding [lipid particle] -> r_3303_complex [cytoplasm]

3039. r_3304_complex_formation
   YDR058C_folding [mitochondrion] -> r_3304_complex [cytoplasm]

3040. r_3305_complex_formation
   YDR058C_folding [mitochondrion] -> r_3305_complex [cytoplasm]

3041. r_3306_complex_formation
   YDR058C_folding [mitochondrion] -> r_3306_complex [cytoplasm]

3042. r_3307_complex_formation
   YDR058C_folding [mitochondrion] -> r_3307_complex [cytoplasm]

3043. r_3308_complex_formation
   YKL094W_folding [endoplasmic reticulum] -> r_3308_complex [cytoplasm]

3044. r_3309_complex_formation
   YKL094W_folding [endoplasmic reticulum] -> r_3309_complex [cytoplasm]

3045. r_3310_complex_formation
   YKL094W_folding [endoplasmic reticulum] -> r_3310_complex [cytoplasm]

3046. r_3311_complex_formation
   YKL094W_folding [endoplasmic reticulum] -> r_3311_complex [cytoplasm]

3047. r_3312_complex_formation
   YMR313C_folding [lipid particle] -> r_3312_complex [cytoplasm]

3048. r_3313_complex_formation
   YMR313C_folding [lipid particle] -> r_3313_complex [cytoplasm]

3049. r_3314_complex_formation
   YMR313C_folding [lipid particle] -> r_3314_complex [cytoplasm]

3050. r_3315_complex_formation
   YMR313C_folding [lipid particle] -> r_3315_complex [cytoplasm]

3051. r_3680_fwd_complex_formation
   YHR002W_folding [mitochondrion] -> r_3680_fwd_complex [cytoplasm]

3052. r_3680_rvs_complex_formation
   YHR002W_folding [mitochondrion] -> r_3680_rvs_complex [cytoplasm]

3053. r_3821_fwd_complex_formation
   YAL026C_folding [Golgi] -> r_3821_fwd_complex [cytoplasm]

3054. r_3821_rvs_complex_formation
   YAL026C_folding [Golgi] -> r_3821_rvs_complex [cytoplasm]

3055. r_3822_fwd_complex_formation
   YAL026C_folding [Golgi] -> r_3822_fwd_complex [cytoplasm]

3056. r_3822_rvs_complex_formation
   YAL026C_folding [Golgi] -> r_3822_rvs_complex [cytoplasm]

3057. r_3823_fwd_complex_formation
   YAL026C_folding [Golgi] -> r_3823_fwd_complex [cytoplasm]

3058. r_3823_rvs_complex_formation
   YAL026C_folding [Golgi] -> r_3823_rvs_complex [cytoplasm]

3059. r_3824_fwd_complex_formation
   YAL026C_folding [Golgi] -> r_3824_fwd_complex [cytoplasm]

3060. r_3824_rvs_complex_formation
   YAL026C_folding [Golgi] -> r_3824_rvs_complex [cytoplasm]

3061. r_3825_fwd_complex_formation
   YAL026C_folding [Golgi] -> r_3825_fwd_complex [cytoplasm]

3062. r_3825_rvs_complex_formation
   YAL026C_folding [Golgi] -> r_3825_rvs_complex [cytoplasm]

3063. r_3826_fwd_complex_formation
   YAL026C_folding [Golgi] -> r_3826_fwd_complex [cytoplasm]

3064. r_3826_rvs_complex_formation
   YAL026C_folding [Golgi] -> r_3826_rvs_complex [cytoplasm]

3065. r_3827_fwd_complex_formation
   YAL026C_folding [Golgi] -> r_3827_fwd_complex [cytoplasm]

3066. r_3827_rvs_complex_formation
   YAL026C_folding [Golgi] -> r_3827_rvs_complex [cytoplasm]

3067. r_3828_fwd_complex_formation
   YAL026C_folding [Golgi] -> r_3828_fwd_complex [cytoplasm]

3068. r_3828_rvs_complex_formation
   YAL026C_folding [Golgi] -> r_3828_rvs_complex [cytoplasm]

3069. r_3885_fwd_complex_formation
   YAL026C_folding [Golgi] -> r_3885_fwd_complex [cytoplasm]

3070. r_3885_rvs_complex_formation
   YAL026C_folding [Golgi] -> r_3885_rvs_complex [cytoplasm]

3071. r_3886_fwd_complex_formation
   YAL026C_folding [Golgi] -> r_3886_fwd_complex [cytoplasm]

3072. r_3886_rvs_complex_formation
   YAL026C_folding [Golgi] -> r_3886_rvs_complex [cytoplasm]

3073. r_3887_fwd_complex_formation
   YAL026C_folding [Golgi] -> r_3887_fwd_complex [cytoplasm]

3074. r_3887_rvs_complex_formation
   YAL026C_folding [Golgi] -> r_3887_rvs_complex [cytoplasm]

3075. r_3888_fwd_complex_formation
   YAL026C_folding [Golgi] -> r_3888_fwd_complex [cytoplasm]

3076. r_3888_rvs_complex_formation
   YAL026C_folding [Golgi] -> r_3888_rvs_complex [cytoplasm]

3077. r_3889_fwd_complex_formation
   YAL026C_folding [Golgi] -> r_3889_fwd_complex [cytoplasm]

3078. r_3889_rvs_complex_formation
   YAL026C_folding [Golgi] -> r_3889_rvs_complex [cytoplasm]

3079. r_3890_fwd_complex_formation
   YAL026C_folding [Golgi] -> r_3890_fwd_complex [cytoplasm]

3080. r_3890_rvs_complex_formation
   YAL026C_folding [Golgi] -> r_3890_rvs_complex [cytoplasm]

3081. r_3891_fwd_complex_formation
   YAL026C_folding [Golgi] -> r_3891_fwd_complex [cytoplasm]

3082. r_3891_rvs_complex_formation
   YAL026C_folding [Golgi] -> r_3891_rvs_complex [cytoplasm]

3083. r_3892_fwd_complex_formation
   YAL026C_folding [Golgi] -> r_3892_fwd_complex [cytoplasm]

3084. r_3892_rvs_complex_formation
   YAL026C_folding [Golgi] -> r_3892_rvs_complex [cytoplasm]

3085. r_3959_fwd_complex_formation
   YBR192W_folding [mitochondrion] -> r_3959_fwd_complex [cytoplasm]

3086. r_3959_rvs_complex_formation
   YBR192W_folding [mitochondrion] -> r_3959_rvs_complex [cytoplasm]

3087. r_3960_fwd_complex_formation
   YBR192W_folding [mitochondrion] -> r_3960_fwd_complex [cytoplasm]

3088. r_3960_rvs_complex_formation
   YBR192W_folding [mitochondrion] -> r_3960_rvs_complex [cytoplasm]

3089. r_3961_1_fwd_complex_formation
   YER053C_folding [mitochondrion] -> r_3961_1_fwd_complex [cytoplasm]

3090. r_3961_1_rvs_complex_formation
   YER053C_folding [mitochondrion] -> r_3961_1_rvs_complex [cytoplasm]

3091. r_3961_2_fwd_complex_formation
   YJR077C_folding [mitochondrion] -> r_3961_2_fwd_complex [cytoplasm]

3092. r_3961_2_rvs_complex_formation
   YJR077C_folding [mitochondrion] -> r_3961_2_rvs_complex [cytoplasm]

3093. r_3961_3_fwd_complex_formation
   YLR348C_folding [mitochondrion] -> r_3961_3_fwd_complex [cytoplasm]

3094. r_3961_3_rvs_complex_formation
   YLR348C_folding [mitochondrion] -> r_3961_3_rvs_complex [cytoplasm]

3095. r_4152_1_fwd_complex_formation
   YAL039C_folding [mitochondrion] -> r_4152_1_fwd_complex [cytoplasm]

3096. r_4152_1_rvs_complex_formation
   YAL039C_folding [mitochondrion] -> r_4152_1_rvs_complex [cytoplasm]

3097. r_4152_2_fwd_complex_formation
   YKL087C_folding [mitochondrion] -> r_4152_2_fwd_complex [cytoplasm]

3098. r_4152_2_rvs_complex_formation
   YKL087C_folding [mitochondrion] -> r_4152_2_rvs_complex [cytoplasm]

3099. r_4155_complex_formation
   YBL080C_folding [mitochondrion] -> r_4155_complex [cytoplasm]

3100. r_4158_fwd_complex_formation
   2 YBR046C_folding [nucleus] -> r_4158_fwd_complex [cytoplasm]

3101. r_4158_rvs_complex_formation
   2 YBR046C_folding [nucleus] -> r_4158_rvs_complex [cytoplasm]

3102. r_4160_fwd_complex_formation
   YBR111C_folding [nucleus] -> r_4160_fwd_complex [cytoplasm]

3103. r_4160_rvs_complex_formation
   YBR111C_folding [nucleus] -> r_4160_rvs_complex [cytoplasm]

3104. r_4161_1_fwd_complex_formation
   YBR147W_folding [mitochondrion] -> r_4161_1_fwd_complex [cytoplasm]

3105. r_4161_1_rvs_complex_formation
   YBR147W_folding [mitochondrion] -> r_4161_1_rvs_complex [cytoplasm]

3106. r_4162_1_fwd_complex_formation
   YBR147W_folding [mitochondrion] -> r_4162_1_fwd_complex [cytoplasm]

3107. r_4162_1_rvs_complex_formation
   YBR147W_folding [mitochondrion] -> r_4162_1_rvs_complex [cytoplasm]

3108. r_4163_1_fwd_complex_formation
   YBR147W_folding [mitochondrion] -> r_4163_1_fwd_complex [cytoplasm]

3109. r_4163_1_rvs_complex_formation
   YBR147W_folding [mitochondrion] -> r_4163_1_rvs_complex [cytoplasm]

3110. r_4165_fwd_complex_formation
   YBR229C_folding [endoplasmic reticulum] -> r_4165_fwd_complex [cytoplasm]

3111. r_4165_rvs_complex_formation
   YBR229C_folding [endoplasmic reticulum] -> r_4165_rvs_complex [cytoplasm]

3112. r_4166_fwd_complex_formation
   YBR229C_folding [endoplasmic reticulum] -> r_4166_fwd_complex [cytoplasm]

3113. r_4166_rvs_complex_formation
   YBR229C_folding [endoplasmic reticulum] -> r_4166_rvs_complex [cytoplasm]

3114. r_4168_2_fwd_complex_formation
   YGL104C_folding [mitochondrion] -> r_4168_2_fwd_complex [cytoplasm]

3115. r_4168_2_rvs_complex_formation
   YGL104C_folding [mitochondrion] -> r_4168_2_rvs_complex [cytoplasm]

3116. r_4169_2_fwd_complex_formation
   YGL104C_folding [mitochondrion] -> r_4169_2_fwd_complex [cytoplasm]

3117. r_4169_2_rvs_complex_formation
   YGL104C_folding [mitochondrion] -> r_4169_2_rvs_complex [cytoplasm]

3118. r_4173_fwd_complex_formation
   YCL017C_folding [mitochondrion] -> r_4173_fwd_complex [cytoplasm]

3119. r_4173_rvs_complex_formation
   YCL017C_folding [mitochondrion] -> r_4173_rvs_complex [cytoplasm]

3120. r_4186_fwd_complex_formation
   YER042W_folding [nucleus] -> r_4186_fwd_complex [cytoplasm]

3121. r_4186_rvs_complex_formation
   YER042W_folding [nucleus] -> r_4186_rvs_complex [cytoplasm]

3122. r_4187_complex_formation
   YER087W_folding [mitochondrion] -> r_4187_complex [cytoplasm]

3123. r_4188_complex_formation
   YER163C_folding [nucleus] -> r_4188_complex [cytoplasm]

3124. r_4189_fwd_complex_formation
   YHL018W_folding [mitochondrion] -> r_4189_fwd_complex [cytoplasm]

3125. r_4189_rvs_complex_formation
   YHL018W_folding [mitochondrion] -> r_4189_rvs_complex [cytoplasm]

3126. r_4190_fwd_complex_formation
   4 YHR008C_folding [mitochondrion] -> r_4190_fwd_complex [cytoplasm]

3127. r_4190_rvs_complex_formation
   4 YHR008C_folding [mitochondrion] -> r_4190_rvs_complex [cytoplasm]

3128. r_4191_1_fwd_complex_formation
   YHR043C_folding [nucleus] -> r_4191_1_fwd_complex [cytoplasm]

3129. r_4191_1_rvs_complex_formation
   YHR043C_folding [nucleus] -> r_4191_1_rvs_complex [cytoplasm]

3130. r_4193_1_fwd_complex_formation
   YHR119W_folding [nucleus] -> r_4193_1_fwd_complex [cytoplasm]

3131. r_4193_1_rvs_complex_formation
   YHR119W_folding [nucleus] -> r_4193_1_rvs_complex [cytoplasm]

3132. r_4193_2_fwd_complex_formation
   YDR440W_folding [nucleus] -> r_4193_2_fwd_complex [cytoplasm]

3133. r_4193_2_rvs_complex_formation
   YDR440W_folding [nucleus] -> r_4193_2_rvs_complex [cytoplasm]

3134. r_4193_3_fwd_complex_formation
   YJL168C_folding [nucleus] -> r_4193_3_fwd_complex [cytoplasm]

3135. r_4193_3_rvs_complex_formation
   YJL168C_folding [nucleus] -> r_4193_3_rvs_complex [cytoplasm]

3136. r_4195_1_fwd_complex_formation
   YMR243C_folding [mitochondrion] -> r_4195_1_fwd_complex [cytoplasm]

3137. r_4195_1_rvs_complex_formation
   YMR243C_folding [mitochondrion] -> r_4195_1_rvs_complex [cytoplasm]

3138. r_4195_2_fwd_complex_formation
   YOR316C_folding [mitochondrion] -> r_4195_2_fwd_complex [cytoplasm]

3139. r_4195_2_rvs_complex_formation
   YOR316C_folding [mitochondrion] -> r_4195_2_rvs_complex [cytoplasm]

3140. r_4197_2_fwd_complex_formation
   YKL150W_folding [mitochondrion] -> r_4197_2_fwd_complex [cytoplasm]

3141. r_4197_2_rvs_complex_formation
   YKL150W_folding [mitochondrion] -> r_4197_2_rvs_complex [cytoplasm]

3142. r_4201_fwd_complex_formation
   2 YLL060C_folding [mitochondrion] -> r_4201_fwd_complex [cytoplasm]

3143. r_4201_rvs_complex_formation
   2 YLL060C_folding [mitochondrion] -> r_4201_rvs_complex [cytoplasm]

3144. r_4207_fwd_complex_formation
   YGR154C_folding [peroxisome] -> r_4207_fwd_complex [cytoplasm]

3145. r_4207_rvs_complex_formation
   YGR154C_folding [peroxisome] -> r_4207_rvs_complex [cytoplasm]

3146. r_4209_fwd_complex_formation
   YGR154C_folding [peroxisome] -> r_4209_fwd_complex [cytoplasm]

3147. r_4209_rvs_complex_formation
   YGR154C_folding [peroxisome] -> r_4209_rvs_complex [cytoplasm]

3148. r_4217_fwd_complex_formation
   3 YDL120W_folding [mitochondrion] -> r_4217_fwd_complex [cytoplasm]

3149. r_4217_rvs_complex_formation
   3 YDL120W_folding [mitochondrion] -> r_4217_rvs_complex [cytoplasm]

3150. r_4220_fwd_complex_formation
   YDL236W_folding [nucleus] -> r_4220_fwd_complex [cytoplasm]

3151. r_4220_rvs_complex_formation
   YDL236W_folding [nucleus] -> r_4220_rvs_complex [cytoplasm]

3152. r_4222_complex_formation
   2 YDR009W_folding [nucleus] -> r_4222_complex [cytoplasm]

3153. r_4223_fwd_complex_formation
   YDR036C_folding [mitochondrion] -> r_4223_fwd_complex [cytoplasm]

3154. r_4223_rvs_complex_formation
   YDR036C_folding [mitochondrion] -> r_4223_rvs_complex [cytoplasm]

3155. r_4240_fwd_complex_formation
   YGL022W_folding [endoplasmic reticulum] -> r_4240_fwd_complex [cytoplasm]

3156. r_4240_rvs_complex_formation
   YGL022W_folding [endoplasmic reticulum] -> r_4240_rvs_complex [cytoplasm]

3157. r_4249_fwd_complex_formation
   YGR012W_folding [mitochondrion] -> r_4249_fwd_complex [cytoplasm]

3158. r_4249_rvs_complex_formation
   YGR012W_folding [mitochondrion] -> r_4249_rvs_complex [cytoplasm]

3159. r_4251_fwd_complex_formation
   YGR046W_folding [mitochondrion] -> r_4251_fwd_complex [cytoplasm]

3160. r_4251_rvs_complex_formation
   YGR046W_folding [mitochondrion] -> r_4251_rvs_complex [cytoplasm]

3161. r_4252_fwd_complex_formation
   8 YGR144W_folding [nucleus] -> r_4252_fwd_complex [cytoplasm]

3162. r_4252_rvs_complex_formation
   8 YGR144W_folding [nucleus] -> r_4252_rvs_complex [cytoplasm]

3163. r_4256_complex_formation
   YJL046W_folding [mitochondrion] -> r_4256_complex [cytoplasm]

3164. r_4258_complex_formation
   YJL046W_folding [mitochondrion] -> r_4258_complex [cytoplasm]

3165. r_4262_fwd_complex_formation
   YJL200C_folding [mitochondrion] -> r_4262_fwd_complex [cytoplasm]

3166. r_4262_rvs_complex_formation
   YJL200C_folding [mitochondrion] -> r_4262_rvs_complex [cytoplasm]

3167. r_4264_fwd_complex_formation
   YJR051W_folding [mitochondrion] -> r_4264_fwd_complex [cytoplasm]

3168. r_4264_rvs_complex_formation
   YJR051W_folding [mitochondrion] -> r_4264_rvs_complex [cytoplasm]

3169. r_4274_2_fwd_complex_formation
   YML082W_folding [nucleus] -> r_4274_2_fwd_complex [cytoplasm]

3170. r_4274_2_rvs_complex_formation
   YML082W_folding [nucleus] -> r_4274_2_rvs_complex [cytoplasm]

3171. r_4279_fwd_complex_formation
   YLR151C_folding [peroxisome] -> r_4279_fwd_complex [cytoplasm]

3172. r_4279_rvs_complex_formation
   YLR151C_folding [peroxisome] -> r_4279_rvs_complex [cytoplasm]

3173. r_4280_fwd_complex_formation
   YLR239C_folding [mitochondrion] -> r_4280_fwd_complex [cytoplasm]

3174. r_4280_rvs_complex_formation
   YLR239C_folding [mitochondrion] -> r_4280_rvs_complex [cytoplasm]

3175. r_4281_fwd_complex_formation
   YLR239C_folding [mitochondrion] -> r_4281_fwd_complex [cytoplasm]

3176. r_4281_rvs_complex_formation
   YLR239C_folding [mitochondrion] -> r_4281_rvs_complex [cytoplasm]

3177. r_4288_fwd_complex_formation
   YMR099C_folding [nucleus] -> r_4288_fwd_complex [cytoplasm]

3178. r_4288_rvs_complex_formation
   YMR099C_folding [nucleus] -> r_4288_rvs_complex [cytoplasm]

3179. r_4291_fwd_complex_formation
   YMR110C_folding [mitochondrion] -> r_4291_fwd_complex [cytoplasm]

3180. r_4291_rvs_complex_formation
   YMR110C_folding [mitochondrion] -> r_4291_rvs_complex [cytoplasm]

3181. r_4292_fwd_complex_formation
   YMR110C_folding [mitochondrion] -> r_4292_fwd_complex [cytoplasm]

3182. r_4292_rvs_complex_formation
   YMR110C_folding [mitochondrion] -> r_4292_rvs_complex [cytoplasm]

3183. r_4293_complex_formation
   YMR110C_folding [mitochondrion] -> r_4293_complex [cytoplasm]

3184. r_4294_complex_formation
   YMR110C_folding [mitochondrion] -> r_4294_complex [cytoplasm]

3185. r_4295_fwd_complex_formation
   YMR110C_folding [mitochondrion] -> r_4295_fwd_complex [cytoplasm]

3186. r_4295_rvs_complex_formation
   YMR110C_folding [mitochondrion] -> r_4295_rvs_complex [cytoplasm]

3187. r_4296_fwd_complex_formation
   YMR110C_folding [mitochondrion] -> r_4296_fwd_complex [cytoplasm]

3188. r_4296_rvs_complex_formation
   YMR110C_folding [mitochondrion] -> r_4296_rvs_complex [cytoplasm]

3189. r_4297_fwd_complex_formation
   YMR110C_folding [mitochondrion] -> r_4297_fwd_complex [cytoplasm]

3190. r_4297_rvs_complex_formation
   YMR110C_folding [mitochondrion] -> r_4297_rvs_complex [cytoplasm]

3191. r_4298_fwd_complex_formation
   YMR110C_folding [mitochondrion] -> r_4298_fwd_complex [cytoplasm]

3192. r_4298_rvs_complex_formation
   YMR110C_folding [mitochondrion] -> r_4298_rvs_complex [cytoplasm]

3193. r_4299_fwd_complex_formation
   YMR110C_folding [mitochondrion] -> r_4299_fwd_complex [cytoplasm]

3194. r_4299_rvs_complex_formation
   YMR110C_folding [mitochondrion] -> r_4299_rvs_complex [cytoplasm]

3195. r_4300_fwd_complex_formation
   YMR110C_folding [mitochondrion] -> r_4300_fwd_complex [cytoplasm]

3196. r_4300_rvs_complex_formation
   YMR110C_folding [mitochondrion] -> r_4300_rvs_complex [cytoplasm]

3197. r_4301_fwd_complex_formation
   YMR110C_folding [mitochondrion] -> r_4301_fwd_complex [cytoplasm]